One subsystem of C_acetobutylicum (DriesClose/Validation-PaRMMoSaHN), a genome-scale metabolic model of an organism or community that the file does not name: 24 reactions and 8 genes.

1. chitobiose N-acetylglucosaminohydrolase, EC 3.2.1.52, 3.2.1.29, 3.2.1.30
   H2O + Chitobiose -> 2 N-Acetyl-D-glucosamine  (cytosol)
   Genes: BCPNCO_01050

2. glycosyl hydrolase family 35 protein, EC 3.2.1.23
   H2O + Lactose-6-phosphate -> Phosphate + LACT  (cytosol)
   Genes: BCPNCO_02160 or BCPNCO_03970 or BCPNCO_05725 or BCPNCO_07340 or BCPNCO_07355 or BCPNCO_15145 or BCPNCO_19160

3. Lactose galactohydrolase, EC 3.2.1.23
   H2O + LACT -> D-Glucose + Galactose  (cytosol)
   Genes: BCPNCO_02160 or BCPNCO_03970 or BCPNCO_05725 or BCPNCO_07340 or BCPNCO_07355 or BCPNCO_15145 or BCPNCO_19160

4. Lactose galactohydrolase, EC 3.2.1.23
   H2O + LACT -> Galactose + ALPHA-D-GLUCOSE  (cytosol)
   Genes: BCPNCO_02160 or BCPNCO_03970 or BCPNCO_05725 or BCPNCO_07340 or BCPNCO_07355 or BCPNCO_15145 or BCPNCO_19160

5. Lactose galactohydrolase, EC 3.2.1.23
   H2O + LACT -> beta D-Galactose + ALPHA-D-GLUCOSE  (cytosol)
   Genes: BCPNCO_02160 or BCPNCO_03970 or BCPNCO_05725 or BCPNCO_07340 or BCPNCO_07355 or BCPNCO_15145 or BCPNCO_19160

6. Lactase, EC 3.2.1.23
   H2O + LACT -> beta-D-Glucose + beta D-Galactose  (cytosol)
   Genes: BCPNCO_02160 or BCPNCO_03970 or BCPNCO_05725 or BCPNCO_07340 or BCPNCO_07355 or BCPNCO_15145 or BCPNCO_19160

7. Trihexosylceramide N-acetylhexosaminohydrolase, EC 3.2.1.52, 3.2.1.29, 3.2.1.30
   H2O + Globoside -> N-Acetyl-D-chondrosamine + Trihexosylceramide  (cytosol)
   Genes: BCPNCO_01050

8. 3-Ketolactose galactohydrolase, EC 3.2.1.23
   H2O + 3-Ketolactose -> beta-D-Glucose + 3-Keto-beta-D-galactose  (cytosol)
   Genes: BCPNCO_02160 or BCPNCO_03970 or BCPNCO_05725 or BCPNCO_07340 or BCPNCO_07355 or BCPNCO_15145 or BCPNCO_19160

9. Gal-beta1->3GalNAc-beta1->4Gal-beta1->4Glc-beta1->1'Cer galactohydrolase, EC 3.2.1.23
   H2O + GA1 -> Galactose + GA2  (cytosol)
   Genes: BCPNCO_02160 or BCPNCO_03970 or BCPNCO_05725 or BCPNCO_07340 or BCPNCO_07355 or BCPNCO_15145 or BCPNCO_19160

10. beta-D-Galactosyl-1,4-beta-D-glucosylceramide N-acetylhexosaminohydrolase, EC 3.2.1.52, 3.2.1.29, 3.2.1.30
   H2O + GA2 -> LacCer + N-Acetyl-D-chondrosamine  (cytosol)
   Genes: BCPNCO_01050

11. beta-D-Galactosyl-1,4-beta-D-glucosylceramide galactohydrolase, EC 3.2.1.23
   H2O + LacCer -> beta D-Galactose + Glucocerebroside  (cytosol)
   Genes: BCPNCO_02160 or BCPNCO_03970 or BCPNCO_05725 or BCPNCO_07340 or BCPNCO_07355 or BCPNCO_15145 or BCPNCO_19160

12. beta-D-Galactosyl-1,4-beta-D-glucosylceramide galactohydrolase, EC 3.2.1.23
   H2O + LacCer -> Galactose + Glucocerebroside  (cytosol)
   Genes: BCPNCO_02160 or BCPNCO_03970 or BCPNCO_05725 or BCPNCO_07340 or BCPNCO_07355 or BCPNCO_15145 or BCPNCO_19160

13. R06099, EC 3.2.1.23
   H2O + LacCer -> Glucocerebroside + alpha-D-Galactose  (cytosol)
   Genes: BCPNCO_02160 or BCPNCO_03970 or BCPNCO_05725 or BCPNCO_07340 or BCPNCO_07355 or BCPNCO_15145 or BCPNCO_19160

14. beta-D-Galactosyl-1,4-beta-D-glucosylceramide N-acetylhexosaminohydrolase, EC 3.2.1.52, 3.2.1.29, 3.2.1.30
   H2O + GA2 -> LacCer + N-Acetyl-beta-D-galactosamine  (cytosol)
   Genes: BCPNCO_01050

15. glycosyl hydrolase family 35 protein, EC 3.2.1.23
   H2O + GM1 <-> GM2 + Galactose  (cytosol)
   Genes: BCPNCO_02160 or BCPNCO_03970 or BCPNCO_05725 or BCPNCO_07340 or BCPNCO_07355 or BCPNCO_15145 or BCPNCO_19160

16. N-Acetyl-D-galactosaminyl-(N-acetylneuraminyl)-D-galactosyl-D- glucosylceramide N-acetylhexosaminohydrolase, EC 3.2.1.52, 3.2.1.29, 3.2.1.30
   H2O + GM2 -> N-Acetyl-D-chondrosamine + GM3  (cytosol)
   Genes: BCPNCO_01050

17. N-Acetyl-D-galactosaminyl-(N-acetylneuraminyl)-D-galactosyl-D- glucosylceramide N-acetylhexosaminohydrolase, EC 3.2.1.52, 3.2.1.29, 3.2.1.30
   H2O + GM2 -> GM3 + N-Acetyl-beta-D-galactosamine  (cytosol)
   Genes: BCPNCO_01050

18. D-Galactosyl-N-acetyl-D-galactosaminyl-(N-acetylneuraminyl)-D- galactosyl-D-glucosylceramide galactohydrolase, EC 3.2.1.23
   H2O + GM1 -> Galactose + GM2  (cytosol)
   Genes: BCPNCO_02160 or BCPNCO_03970 or BCPNCO_05725 or BCPNCO_07340 or BCPNCO_07355 or BCPNCO_15145 or BCPNCO_19160

19. chitobiose N-acetylglucosaminohydrolase, EC 3.2.1.52, 3.2.1.29, 3.2.1.30
   H2O + Chitobiose -> 2 N-Acetyl-beta-D-glucosamine  (cytosol)
   Genes: BCPNCO_01050

20. Trihexosylceramide N-acetylhexosaminohydrolase, EC 3.2.1.52, 3.2.1.29, 3.2.1.30
   H2O + Globoside -> Trihexosylceramide + N-Acetyl-beta-D-galactosamine  (cytosol)
   Genes: BCPNCO_01050

21. D-Galactosyl-N-acetyl-D-galactosaminyl-(N-acetylneuraminyl)-D- galactosyl-D-glucosylceramide galactohydrolase, EC 3.2.1.23
   H2O + GM1 -> beta D-Galactose + GM2  (cytosol)
   Genes: BCPNCO_02160 or BCPNCO_03970 or BCPNCO_05725 or BCPNCO_07340 or BCPNCO_07355 or BCPNCO_15145 or BCPNCO_19160

22. D-Galactosyl-N-acetyl-D-galactosaminyl-(N-acetylneuraminyl)-D- galactosyl-D-glucosylceramide galactohydrolase, EC 3.2.1.23
   H2O + GM1 -> GM2 + alpha-D-Galactose  (cytosol)
   Genes: BCPNCO_02160 or BCPNCO_03970 or BCPNCO_05725 or BCPNCO_07340 or BCPNCO_07355 or BCPNCO_15145 or BCPNCO_19160

23. Gal-beta1->3GalNAc-beta1->4Gal-beta1->4Glc-beta1->1'Cer galactohydrolase, EC 3.2.1.23
   H2O + GA1 -> beta D-Galactose + GA2  (cytosol)
   Genes: BCPNCO_02160 or BCPNCO_03970 or BCPNCO_05725 or BCPNCO_07340 or BCPNCO_07355 or BCPNCO_15145 or BCPNCO_19160

24. Gal-beta1->3GalNAc-beta1->4Gal-beta1->4Glc-beta1->1'Cer galactohydrolase, EC 3.2.1.23
   H2O + GA1 -> GA2 + alpha-D-Galactose  (cytosol)
   Genes: BCPNCO_02160 or BCPNCO_03970 or BCPNCO_05725 or BCPNCO_07340 or BCPNCO_07355 or BCPNCO_15145 or BCPNCO_19160

Genes: BCPNCO_01050, BCPNCO_02160, BCPNCO_03970, BCPNCO_05725, BCPNCO_07340, BCPNCO_07355, BCPNCO_15145, BCPNCO_19160

Subsystem: MUC-GLYCAN DEG